De Novo Triacylglycerol Biosynthesis TG(20:2(11Z,14Z)/18:4(6Z,9Z,12Z,15Z)/22:5(7Z,10Z,13Z,16Z,19Z)) (SMP0160300)

Organism: Bos taurus
Category: Metabolite Pathway / Metabolic
Propagated by homology from SMP0034650

Reactions among these elements:
1. Dihydroxyacetone phosphate + NADH => Glycerol 3-phosphate + NAD; enzyme: Glycerol-3-phosphate dehydrogenase [NAD(+)], cytoplasmic (GPD1)
2. Eicosadienoyl-CoA + Glycerol 3-phosphate => Coenzyme A + LysoPA(20:2(11Z,14Z)/0:0); enzyme: Glycerol-3-phosphate acyltransferase (GNPAT)
3. LysoPA(20:2(11Z,14Z)/0:0) + Stearidonoyl-CoA => Coenzyme A + PA(20:2(11Z,14Z)/18:4(6Z,9Z,12Z,15Z)); enzyme: 1-Acyl-sn-glycerol-3-phosphate acyltransferase
4. PA(20:2(11Z,14Z)/18:4(6Z,9Z,12Z,15Z)) + Water => DG(20:2(11Z,14Z)/18:4(6Z,9Z,12Z,15Z)/0:0) + Phosphate; enzyme: Phosphatidate phosphatase
5. DG(20:2(11Z,14Z)/18:4(6Z,9Z,12Z,15Z)/0:0) + Clupanodonoyl-CoA => TG(20:2(11Z,14Z)/18:4(6Z,9Z,12Z,15Z)/22:5(7Z,10Z,13Z,16Z,19Z)) + Coenzyme A; enzyme: Diacylglycerol O-acyltransferase

Proteins:
Glycerol-3-phosphate dehydrogenase [NAD(+)], cytoplasmic (GPD1, Q5EA88)

Metabolites:
Clupanodonoyl-CoA; Coenzyme A; DG(20:2(11Z,14Z)/18:4(6Z,9Z,12Z,15Z)/0:0); Dihydroxyacetone phosphate; Eicosadienoyl-CoA; Glycerol 3-phosphate; Hydrogen Ion; LysoPA(20:2(11Z,14Z)/0:0); NAD; NADH; PA(20:2(11Z,14Z)/18:4(6Z,9Z,12Z,15Z)); Phosphate; Stearidonoyl-CoA; TG(20:2(11Z,14Z)/18:4(6Z,9Z,12Z,15Z)/22:5(7Z,10Z,13Z,16Z,19Z)); Water

Description:
A triglyceride (TG, triacylglycerol, TAG, or triacylglyceride) is an ester derived from glycerol and three fatty acids. Triglycerides are the main constituents of body fat in humans and other animals, as well as vegetable fat. They are also present in the blood to enable the bidirectional transference of adipose fat and blood glucose from the liver, and are a major component of human skin oils. (Wikipedia) De novo biosynthesis of triglycerides is also known as the phosphatidic acid pathway, and it is mainly associated with the liver and adipose tissue. All membrane-localized enzymes are coloured dark green in the image. First, dihydroxyacetone phosphate (or glycerone phosphate) from glycolysis is used by the cytosolic enzyme glycerol-3-phosphate dehydrogenase [NAD(+)] to synthesize sn-glycerol 3-phosphate. Second, the mitochondrial outer membrane enzyme glycerol-3-phosphate acyltransferase esterifies an acyl-group to the sn-1 position of sn-glycerol 3-phosphate to form 1-acyl-sn-glycerol 3-phosphate (lysophosphatidic acid or LPA). The next three steps are localized to the endoplasmic reticulum membrane. The enzyme 1-acyl-sn-glycerol-3-phosphate acyltransferase converts LPA into phosphatidic acid (1,2-diacyl-sn-glycerol 3-phosphate) by esterifying an acyl-group to the sn-2 position of the glycerol backbone. Next, magnesium-dependent phosphatidate phosphatase catalyzes the conversion of phosphatidic acid into diacylglycerol. Last, the enzyme diacylglycerol O-acyltransferase synthesizes triacylglycerol from diacylglycerol and a fatty acyl-CoA.

References:
PMID 16305752, PMID 16276094, PMID 11860120, PMID 19393038, PMID 11827942, PMID 12077321